One subsystem of AGORA2 Moraxella catarrhalis 46P47B1, a genome-scale metabolic model of Moraxella catarrhalis 46P47B1, version 2.01: 131 reactions and 14 genes.
Reactions are grouped by the subsystem they have in other AGORA2 strains.

reaction | equation | compartment | EC | gene rule | PMID
2-methylpropionyl-ACPmalonyl-[acyl-carrier-protein] C-acyltransferase (decarboxylating) | 2-methylpropionyl-ACP,isobutyryl-ACP + H+ + Malonyl-[acyl-carrier protein] -> 4-methyl-3-oxo-pentanoyl-ACP + acyl carrier protein + CO2 | cytoplasm | 2.3.1.41 | E9M_RS08045 and E9M_RS06195 | -
4-methyl-3-oxo-pentanoyl-ACPNADP+ oxidoreductase | 4-methyl-3-oxo-pentanoyl-ACP + H+ + NADPH <-> 4-methyl-3-hydroxy-pentanoyl-ACP + NADP+ | cytoplasm | 1.1.1.100 | E9M_RS02555 or E9M_RS01480 | -
3-methylbutanoyl-ACPmalonyl-[acyl-carrier-protein] C-acyltransferase (decarboxylating) | 3-methylbutanoyl-ACP,isovaleryl-ACP + H+ + Malonyl-[acyl-carrier protein] -> 5-methyl-3-oxo-hexanoyl-ACP + acyl carrier protein + CO2 | cytoplasm | 2.3.1.41 | E9M_RS08045 and E9M_RS06195 | -
5-methyl-3-oxo-hexanoyl-ACPNADP+ oxidoreductase | 5-methyl-3-oxo-hexanoyl-ACP + H+ + NADPH <-> 5-methyl-3-hydroxy-hexanoyl-ACP + NADP+ | cytoplasm | 1.1.1.100 | E9M_RS02555 or E9M_RS01480 | -
5-methyl-3-hydroxy-hexanoyl-ACP hydro-lyase | 5-methyl-3-hydroxy-hexanoyl-ACP -> 5-methyl-trans-hex-2-enoyl-ACP + H2O | cytoplasm | 4.2.1.59 | - | -
5-methyl-trans-hex-2-enoyl-ACPNAD+ oxidoreductase (A-specific) | 5-methyl-trans-hex-2-enoyl-ACP + H+ + NADH -> 5-methyl-hexanoyl-ACP + NAD+ | cytoplasm | 1.3.1.9 | E9M_RS05245 | -
5-methyl-hexanoyl-ACPmalonyl-[acyl-carrier-protein] C-acyltransferase (decarboxylating) | 5-methyl-hexanoyl-ACP + H+ + Malonyl-[acyl-carrier protein] -> 7-methyl-3-oxo-octanoyl-ACP + acyl carrier protein + CO2 | cytoplasm | 2.3.1.41 | E9M_RS08045 and E9M_RS06195 | -
7-methyl-3-oxo-octanoyl-ACPNADP+ oxidoreductase | 7-methyl-3-oxo-octanoyl-ACP + H+ + NADPH <-> 7-methyl-3-hydroxy-octanoyl-ACP + NADP+ | cytoplasm | 1.1.1.100 | E9M_RS02555 or E9M_RS01480 | -
7-methyl-3-hydroxy-octanoyl-ACP hydro-lyase | 7-methyl-3-hydroxy-octanoyl-ACP -> 7-methyl-trans-oct-2-enoyl-ACP + H2O | cytoplasm | 4.2.1.59 | - | -
7-methyl-trans-oct-2-enoyl-ACPNAD+ oxidoreductase (A-specific) | 7-methyl-trans-oct-2-enoyl-ACP + H+ + NADH -> 7-methyl-octanoyl-ACP + NAD+ | cytoplasm | 1.3.1.9 | E9M_RS05245 | -
7-methyl-octanoyl-ACPmalonyl-[acyl-carrier-protein] C-acyltransferase (decarboxylating) | 7-methyl-octanoyl-ACP + H+ + Malonyl-[acyl-carrier protein] -> 9-methyl-3-oxo-decanoyl-ACP + acyl carrier protein + CO2 | cytoplasm | 2.3.1.41 | E9M_RS08045 and E9M_RS06195 | -
9-methyl-3-oxo-decanoyl-ACPNADP+ oxidoreductase | 9-methyl-3-oxo-decanoyl-ACP + H+ + NADPH <-> 9-methyl-3-hydroxy-decanoyl-ACP + NADP+ | cytoplasm | 1.1.1.100 | E9M_RS02555 or E9M_RS01480 | -
9-methyl-3-hydroxy-decanoyl-ACP hydro-lyase | 9-methyl-3-hydroxy-decanoyl-ACP -> 9-methyl-trans-dec-2-enoyl-ACP + H2O | cytoplasm | 4.2.1.59 | - | -
9-methyl-trans-dec-2-enoyl-ACPNAD+ oxidoreductase (A-specific) | 9-methyl-trans-dec-2-enoyl-ACP + H+ + NADH -> 9-methyl-decanoyl-ACP + NAD+ | cytoplasm | 1.3.1.9 | E9M_RS05245 | -
9-methyl-decanoyl-ACPmalonyl-[acyl-carrier-protein] C-acyltransferase (decarboxylating) | 9-methyl-decanoyl-ACP + H+ + Malonyl-[acyl-carrier protein] -> 11-methyl-3-oxo-dodecanoyl-ACP + acyl carrier protein + CO2 | cytoplasm | 2.3.1.41 | E9M_RS08045 and E9M_RS06195 | -
11-methyl-3-oxo-dodecanoyl-ACPNADP+ oxidoreductase | 11-methyl-3-oxo-dodecanoyl-ACP + H+ + NADPH <-> 11-methyl-3-hydroxy-dodecanoyl-ACP + NADP+ | cytoplasm | 1.1.1.100 | E9M_RS01480 or E9M_RS02555 | -
11-methyl-3-hydroxy-dodecanoyl-ACP hydro-lyase | 11-methyl-3-hydroxy-dodecanoyl-ACP -> 11-methyl-trans-dodec-2-enoyl-ACP + H2O | cytoplasm | 4.2.1.59 | - | -
11-methyl-trans-dodec-2-enoyl-ACPNAD+ oxidoreductase (A-specific) | 11-methyl-trans-dodec-2-enoyl-ACP + H+ + NADH -> 11-methyl-dodecanoyl-ACP + NAD+ | cytoplasm | 1.3.1.9 | E9M_RS05245 | -
11-methyl-dodecanoyl-ACPmalonyl-[acyl-carrier-protein] C-acyltransferase (decarboxylating) | 11-methyl-dodecanoyl-ACP + H+ + Malonyl-[acyl-carrier protein] -> 13-methyl-3-oxo-tetra-decanoyl-ACP + acyl carrier protein + CO2 | cytoplasm | 2.3.1.41 | E9M_RS06195 and E9M_RS08045 | -
13-methyl-3-oxo-tetra-decanoyl-ACPNADP+ oxidoreductase | 13-methyl-3-oxo-tetra-decanoyl-ACP + H+ + NADPH <-> 13-methyl-3-hydroxy-tetra-decanoyl-ACP + NADP+ | cytoplasm | 1.1.1.100 | E9M_RS02555 or E9M_RS01480 | -
13-methyl-3-hydroxy-tetra-decanoyl-ACP hydro-lyase | 13-methyl-3-hydroxy-tetra-decanoyl-ACP -> 13-methyl-trans-tetra-dec-2-enoyl-ACP + H2O | cytoplasm | 4.2.1.59 | - | -
13-methyl-trans-tetra-dec-2-enoyl-ACPNAD+ oxidoreductase (A-specific) | 13-methyl-trans-tetra-dec-2-enoyl-ACP + H+ + NADH -> 13-methyl-tetra-decanoyl-ACP + NAD+ | cytoplasm | 1.3.1.9 | E9M_RS05245 | -
13-methyl-tetra-decanoyl-ACPmalonyl-[acyl-carrier-protein] C-acyltransferase (decarboxylating) | 13-methyl-tetra-decanoyl-ACP + H+ + Malonyl-[acyl-carrier protein] -> 15-methyl-3-oxo-hexa-decanoyl-ACP + acyl carrier protein + CO2 | cytoplasm | 2.3.1.41 | E9M_RS08045 and E9M_RS06195 | -
15-methyl-3-oxo-hexa-decanoyl-ACPNADP+ oxidoreductase | 15-methyl-3-oxo-hexa-decanoyl-ACP + H+ + NADPH <-> 15-methyl-3-hydroxy-hexa-decanoyl-ACP + NADP+ | cytoplasm | 1.1.1.100 | E9M_RS01480 or E9M_RS02555 | -
15-methyl-3-hydroxy-hexa-decanoyl-ACP hydro-lyase | 15-methyl-3-hydroxy-hexa-decanoyl-ACP -> 15-methyl-trans-hexa-dec-2-enoyl-ACP + H2O | cytoplasm | 4.2.1.59 | - | -
15-methyl-trans-hexa-dec-2-enoyl-ACPNAD+ oxidoreductase (A-specific) | 15-methyl-trans-hexa-dec-2-enoyl-ACP + H+ + NADH -> 15-methyl-hexa-decanoyl-ACP + NAD+ | cytoplasm | 1.3.1.9 | E9M_RS05245 | -
4-methyl-3-oxo-hexanoyl-ACPmalonyl-[acyl-carrier-protein] C-acyltransferase (decarboxylating) | 2-methylbutanoyl-ACP,2-methylbutyryl-ACP + H+ + Malonyl-[acyl-carrier protein] -> 4-methyl-3-oxo-hexanoyl-ACP + acyl carrier protein + CO2 | cytoplasm | 2.3.1.41 | E9M_RS08045 and E9M_RS06195 | -
4-methyl-3-oxo-hexanoyl-ACPNADP+ oxidoreductase | 4-methyl-3-oxo-hexanoyl-ACP + H+ + NADPH <-> 4-methyl-3-hydroxy-hexanoyl-ACP + NADP+ | cytoplasm | 1.1.1.100 | E9M_RS01480 or E9M_RS02555 | -
4-methyl-3-hydroxy-hexanoyl-ACP hydro-lyase | 4-methyl-3-hydroxy-hexanoyl-ACP -> 4-methyl-trans-hex-2-enoyl-ACP + H2O | cytoplasm | 4.2.1.59 | - | -
4-methyl-trans-hex-2-enoyl-ACPNAD+ oxidoreductase (A-specific) | 4-methyl-trans-hex-2-enoyl-ACP + H+ + NADH -> 4-methyl-hexanoyl-ACP + NAD+ | cytoplasm | 1.3.1.9 | E9M_RS05245 | -
4-methyl-hexanoyl-ACPmalonyl-[acyl-carrier-protein] C-acyltransferase (decarboxylating) | 4-methyl-hexanoyl-ACP + H+ + Malonyl-[acyl-carrier protein] -> 6-methyl-3-oxo-octanoyl-ACP + acyl carrier protein + CO2 | cytoplasm | 2.3.1.41 | E9M_RS08045 and E9M_RS06195 | -
6-methyl-3-oxo-octanoyl-ACPNADP+ oxidoreductase | 6-methyl-3-oxo-octanoyl-ACP + H+ + NADPH <-> 6-methyl-3-hydroxy-octanoyl-ACP + NADP+ | cytoplasm | 1.1.1.100 | E9M_RS02555 or E9M_RS01480 | -
6-methyl-3-hydroxy-octanoyl-ACP hydro-lyase | 6-methyl-3-hydroxy-octanoyl-ACP -> 6-methyl-trans-oct-2-enoyl-ACP + H2O | cytoplasm | 4.2.1.59 | - | -
6-methyl-trans-oct-2-enoyl-ACPNAD+ oxidoreductase (A-specific) | 6-methyl-trans-oct-2-enoyl-ACP + H+ + NADH -> 6-methyl-octanoyl-ACP + NAD+ | cytoplasm | 1.3.1.9 | E9M_RS05245 | -
6-methyl-octanoyl-ACPmalonyl-[acyl-carrier-protein] C-acyltransferase (decarboxylating) | 6-methyl-octanoyl-ACP + H+ + Malonyl-[acyl-carrier protein] -> 8-methyl-3-oxo-decanoyl-ACP + acyl carrier protein + CO2 | cytoplasm | 2.3.1.41 | E9M_RS06195 and E9M_RS08045 | -
8-methyl-3-oxo-decanoyl-ACPNADP+ oxidoreductase | 8-methyl-3-oxo-decanoyl-ACP + H+ + NADPH <-> 8-methyl-3-hydroxy-decanoyl-ACP + NADP+ | cytoplasm | 1.1.1.100 | E9M_RS02555 or E9M_RS01480 | -
8-methyl-3-hydroxy-decanoyl-ACP hydro-lyase | 8-methyl-3-hydroxy-decanoyl-ACP -> 8-methyl-trans-dec-2-enoyl-ACP + H2O | cytoplasm | 4.2.1.59 | - | -
8-methyl-trans-dec-2-enoyl-ACPNAD+ oxidoreductase (A-specific) | 8-methyl-trans-dec-2-enoyl-ACP + H+ + NADH -> 8-methyl-decanoyl-ACP + NAD+ | cytoplasm | 1.3.1.9 | E9M_RS05245 | -
8-methyl-decanoyl-ACPmalonyl-[acyl-carrier-protein] C-acyltransferase (decarboxylating) | 8-methyl-decanoyl-ACP + H+ + Malonyl-[acyl-carrier protein] -> 10-methyl-3-oxo-dodecanoyl-ACP + acyl carrier protein + CO2 | cytoplasm | 2.3.1.41 | E9M_RS08045 and E9M_RS06195 | -
10-methyl-3-oxo-dodecanoyl-ACPNADP+ oxidoreductase | 10-methyl-3-oxo-dodecanoyl-ACP + H+ + NADPH <-> 10-methyl-3-hydroxy-dodecanoyl-ACP + NADP+ | cytoplasm | 1.1.1.100 | E9M_RS01480 or E9M_RS02555 | -
10-methyl-3-hydroxy-dodecanoyl-ACP hydro-lyase | 10-methyl-3-hydroxy-dodecanoyl-ACP -> 10-methyl-trans-dodec-2-enoyl-ACP + H2O | cytoplasm | 4.2.1.59 | - | -
10-methyl-trans-dodec-2-enoyl-ACPNAD+ oxidoreductase (A-specific) | 10-methyl-trans-dodec-2-enoyl-ACP + H+ + NADH -> 10-methyl-dodecanoyl-ACP + NAD+ | cytoplasm | 1.3.1.9 | E9M_RS05245 | -
10-methyl-dodecanoyl-ACPmalonyl-[acyl-carrier-protein] C-acyltransferase (decarboxylating) | 10-methyl-dodecanoyl-ACP + H+ + Malonyl-[acyl-carrier protein] -> 12-methyl-3-oxo-tetra-decanoyl-ACP + acyl carrier protein + CO2 | cytoplasm | 2.3.1.41 | E9M_RS08045 and E9M_RS06195 | -
12-methyl-3-oxo-tetra-decanoyl-ACPNADP+ oxidoreductase | 12-methyl-3-oxo-tetra-decanoyl-ACP + H+ + NADPH <-> 12-methyl-3-hydroxy-tetra-decanoyl-ACP + NADP+ | cytoplasm | 1.1.1.100 | E9M_RS01480 or E9M_RS02555 | -
12-methyl-3-hydroxy-tetra-decanoyl-ACP hydro-lyase | 12-methyl-3-hydroxy-tetra-decanoyl-ACP -> 12-methyl-trans-tetra-dec-2-enoyl-ACP + H2O | cytoplasm | 4.2.1.59 | - | -
12-methyl-trans-tetra-dec-2-enoyl-ACPNAD+ oxidoreductase (A-specific) | 12-methyl-trans-tetra-dec-2-enoyl-ACP + H+ + NADH -> 12-methyl-tetra-decanoyl-ACP + NAD+ | cytoplasm | 1.3.1.9 | E9M_RS05245 | -
12-methyl-tetra-decanoyl-ACPmalonyl-[acyl-carrier-protein] C-acyltransferase (decarboxylating) | 12-methyl-tetra-decanoyl-ACP + H+ + Malonyl-[acyl-carrier protein] -> 14-methyl-3-oxo-hexa-decanoyl-ACP + acyl carrier protein + CO2 | cytoplasm | 2.3.1.41 | E9M_RS06195 and E9M_RS08045 | -
14-methyl-3-oxo-hexa-decanoyl-ACPNADP+ oxidoreductase | 14-methyl-3-oxo-hexa-decanoyl-ACP + H+ + NADPH <-> 14-methyl-3-hydroxy-hexa-decanoyl-ACP + NADP+ | cytoplasm | 1.1.1.100 | E9M_RS02555 or E9M_RS01480 | -
14-methyl-3-hydroxy-hexa-decanoyl-ACP hydro-lyase | 14-methyl-3-hydroxy-hexa-decanoyl-ACP -> 14-methyl-trans-hexa-dec-2-enoyl-ACP + H2O | cytoplasm | 4.2.1.59 | - | -
14-methyl-trans-hexa-dec-2-enoyl-ACPNAD+ oxidoreductase (A-specific) | 14-methyl-trans-hexa-dec-2-enoyl-ACP + H+ + NADH -> 14-methyl-hexa-decanoyl-ACP + NAD+ | cytoplasm | 1.3.1.9 | E9M_RS05245 | -
10-methyl-trans-undec-2-enoyl-ACPNAD+ oxidoreductase (A-specific) | 10-methyl-trans-undec-2-enoyl-ACP + H+ + NADH -> 10-methyl-undecanoyl-ACP + NAD+ | cytoplasm | 1.3.1.9 | E9M_RS05245 | -
10-methyl-undecanoyl-ACPmalonyl-[acyl-carrier-protein] C-acyltransferase (decarboxylating) | 10-methyl-undecanoyl-ACP + H+ + Malonyl-[acyl-carrier protein] -> 12-methyl-3-oxo-tridecanoyl-ACP + acyl carrier protein + CO2 | cytoplasm | 2.3.1.41 | E9M_RS08045 and E9M_RS06195 | -
12-methyl-3-oxo-tridecanoyl-ACPNADP+ oxidoreductase | 12-methyl-3-oxo-tridecanoyl-ACP + H+ + NADPH <-> 12-methyl-3-hydroxy-tridecanoyl-ACP + NADP+ | cytoplasm | 1.1.1.100 | E9M_RS01480 or E9M_RS02555 | -
12-methyl-trans-tridec-2-enoyl-ACPNAD+ oxidoreductase (A-specific) | 12-methyl-trans-tridec-2-enoyl-ACP + H+ + NADH -> 12-methyl-tridecanoyl-ACP + NAD+ | cytoplasm | 1.3.1.9 | E9M_RS05245 | -
12-methyl-tridecanoyl-ACPmalonyl-[acyl-carrier-protein] C-acyltransferase (decarboxylating) | 12-methyl-tridecanoyl-ACP + H+ + Malonyl-[acyl-carrier protein] -> 14-methyl-3-oxo-pentadecanoyl-ACP + acyl carrier protein + CO2 | cytoplasm | 2.3.1.41 | E9M_RS06195 and E9M_RS08045 | -
14-methyl-3-oxo-pentadecanoyl-ACPNADP+ oxidoreductase | 14-methyl-3-oxo-pentadecanoyl-ACP + H+ + NADPH <-> 14-methyl-3-hydroxy-pentadecanoyl-ACP + NADP+ | cytoplasm | 1.1.1.100 | E9M_RS01480 or E9M_RS02555 | -
14-methyl-trans-pentadec-2-enoyl-ACPNAD+ oxidoreductase (A-specific) | 14-methyl-trans-pentadec-2-enoyl-ACP + H+ + NADH -> 14-methyl-pentadecanoyl-ACP + NAD+ | cytoplasm | 1.3.1.9 | E9M_RS05245 | -
4-methyl-trans-pent-2-enoyl-ACPNAD+ oxidoreductase (A-specific) | 4-methyl-trans-pent-2-enoyl-ACP + H+ + NADH -> 4-methyl-pentanoyl-ACP + NAD+ | cytoplasm | 1.3.1.9 | E9M_RS05245 | -
4-methyl-pentanoyl-ACPmalonyl-[acyl-carrier-protein] C-acyltransferase (decarboxylating) | 4-methyl-pentanoyl-ACP + H+ + Malonyl-[acyl-carrier protein] -> 6-methyl-3-oxo-heptanoyl-ACP + acyl carrier protein + CO2 | cytoplasm | 2.3.1.41 | E9M_RS06195 and E9M_RS08045 | -
6-methyl-3-oxo-heptanoyl-ACPNADP+ oxidoreductase | 6-methyl-3-oxo-heptanoyl-ACP + H+ + NADPH <-> 6-methyl-3-hydroxy-heptanoyl-ACP + NADP+ | cytoplasm | 1.1.1.100 | E9M_RS02555 or E9M_RS01480 | -
6-methyl-trans-hept-2-enoyl-ACPNAD+ oxidoreductase (A-specific) | 6-methyl-trans-hept-2-enoyl-ACP + H+ + NADH -> 6-methyl-heptanoyl-ACP + NAD+ | cytoplasm | 1.3.1.9 | E9M_RS05245 | -
6-methyl-heptanoyl-ACPmalonyl-[acyl-carrier-protein] C-acyltransferase (decarboxylating) | 6-methyl-heptanoyl-ACP + H+ + Malonyl-[acyl-carrier protein] -> 8-methyl-3-oxo-nonanoyl-ACP + acyl carrier protein + CO2 | cytoplasm | 2.3.1.41 | E9M_RS08045 and E9M_RS06195 | -
8-methyl-3-oxo-nonanoyl-ACPNADP+ oxidoreductase | 8-methyl-3-oxo-nonanoyl-ACP + H+ + NADPH <-> 8-methyl-3-hydroxy-nonanoyl-ACP + NADP+ | cytoplasm | 1.1.1.100 | E9M_RS01480 or E9M_RS02555 | -
8-methyl-trans-non-2-enoyl-ACPNAD+ oxidoreductase (A-specific) | 8-methyl-trans-non-2-enoyl-ACP + H+ + NADH -> 8-methyl-nonanoyl-ACP + NAD+ | cytoplasm | 1.3.1.9 | E9M_RS05245 | -
8-methyl-nonanoyl-ACPmalonyl-[acyl-carrier-protein] C-acyltransferase (decarboxylating) | 8-methyl-nonanoyl-ACP + H+ + Malonyl-[acyl-carrier protein] -> 10-methyl-3-oxo-undecanoyl-ACP + acyl carrier protein + CO2 | cytoplasm | 2.3.1.41 | E9M_RS08045 and E9M_RS06195 | -
10-methyl-3-oxo-undecanoyl-ACPNADP+ oxidoreductase | 10-methyl-3-oxo-undecanoyl-ACP + H+ + NADPH <-> 10-methyl-3-hydroxy-undecanoyl-ACP + NADP+ | cytoplasm | 1.1.1.100 | E9M_RS02555 or E9M_RS01480 | -
3-hydroxyacyl-CoA dehydratase (3-hydroxyisobutyryl-CoA) | 2-Methylprop-2-enoyl-CoA + H2O -> (S)-3-Hydroxyisobutyryl-CoA | cytoplasm | 4.2.1.17 | E9M_RS08750 or E9M_RS03240 or WP_003658482.1 | -
2-Methylprop-2-enoyl-CoA (2-Methylbut-2-enoyl-CoA) | 2-methylcrotonoyl-CoA(4-) + H2O <-> (2S,3S)-3-hydroxy-2-methylbutanoyl-CoA(4-) | cytoplasm | 4.2.1.17 | WP_003658482.1 or E9M_RS03240 or E9M_RS08750 | -
3-hydroxyacyl-CoA dehydrogenase (2-Methylacetoacetyl-CoA) | (2S,3S)-3-hydroxy-2-methylbutanoyl-CoA(4-) + NAD+ <-> 2-methylacetoacetyl-CoA(4-) + H+ + NADH | cytoplasm | 1.1.1.35 | (E9M_RS03240 and unknown gene) or E9M_RS03240 | -
Fatty-Acid- Coenzyme A Ligase (Tetradecanoate) | ATP + CoA + tetradecanoate (n-C14:0) -> AMP + Diphosphate + Tetradecanoyl-CoA (n-C14:0CoA) | cytoplasm | 6.2.1.3 | DQN50_RS06580 or E9M_RS01020 or E9M_RS01015 | -
C160 Fatty Acid Activation | ATP + CoA + Hexadecanoate (n-C16:0) -> AMP + Palmitoyl-CoA (n-C16:0CoA) + Diphosphate | cytoplasm | 6.2.1.3 | DQN50_RS06580 or E9M_RS01015 or E9M_RS01020 | -
Fatty-Acid- Coenzyme A Ligase (Hexadecenoate) | ATP + CoA + Hexadecenoate (n-C16:1) <-> AMP + Hexadecenoyl-CoA (n-C16:1CoA) + Diphosphate | cytoplasm | - | DQN50_RS06580 or E9M_RS01015 or E9M_RS01020 | -
C180 Fatty Acid Activation | ATP + CoA + octadecanoate (n-C18:0) -> AMP + Diphosphate + Stearoyl-CoA (n-C18:0CoA) | cytoplasm | 6.2.1.3 | DQN50_RS06580 or E9M_RS01020 or E9M_RS01015 | -
C181 Fatty Acid Activation | ATP + CoA + octadecenoate (n-C18:1) -> AMP + Octadecenoyl-CoA (n-C18:1CoA) + Diphosphate | cytoplasm | 6.2.1.3 | DQN50_RS06580 or E9M_RS01020 or E9M_RS01015 | -
fatty-acid--CoA ligase (ANTEISO15) | ATP + CoA + Fatty acid (Anteiso-C15:0) <-> fa4coa,Anteiso-C15:0 CoA Anteisopentadecanoyl-CoA + AMP + Diphosphate | cytoplasm | 6.2.1.3 | DQN50_RS06580 or E9M_RS01015 or E9M_RS01020 | -
fatty-acid--CoA ligase (ANTEISO17) | ATP + CoA + Fatty acid (Anteiso-C17:0) <-> fa12coa,Anteiso-C17:0 CoA Anteisoheptadecanoyl-CoA + AMP + Diphosphate | cytoplasm | 6.2.1.3 | E9M_RS01020 or E9M_RS01015 or DQN50_RS06580 | -
fatty-acid--CoA ligase (ISO14) | ATP + CoA + Fatty acid (Iso-C14:0) <-> AMP + fa1coa,Iso-C14:0 CoA Isotetradecanoyl-CoA + Diphosphate | cytoplasm | 6.2.1.3 | E9M_RS01020 or E9M_RS01015 or DQN50_RS06580 | -
fatty-acid--CoA ligase (ISO15) | ATP + CoA + Fatty acid (Iso-C15:0) <-> AMP + fa3coa,Iso-C15:0 CoA Isopentadecanoyl-CoA + Diphosphate | cytoplasm | 6.2.1.3 | DQN50_RS06580 or E9M_RS01020 or E9M_RS01015 | -
fatty-acid--CoA ligase (ISO16) | ATP + CoA + Fatty acid (iso-C16:0) <-> AMP + fa6coa,Iso-C16:0 CoA Isohexadecanoyl-CoA + Diphosphate | cytoplasm | 6.2.1.3 | E9M_RS01015 or E9M_RS01020 or DQN50_RS06580 | -
fatty-acid--CoA ligase (ISO17) | ATP + CoA + Fatty acid (Iso-C17:0) <-> AMP + fa11coa, Iso-C17:0 CoA Isoheptadecanoyl-CoA + Diphosphate | cytoplasm | 6.2.1.3 | E9M_RS01015 or E9M_RS01020 or DQN50_RS06580 | -
3-hydroxyacyl-CoA dehydrogenase (acetoacetyl-CoA) | Acetoacetyl-CoA + H+ + NADH <-> (S)-3-hydroxybutanoyl-CoA(4-) + NAD+ | cytoplasm | 1.1.1.35 | (E9M_RS03240 and unknown gene) or E9M_RS03240 | -
3-hydroxyacyl-CoA dehydratase (3-hydroxybutanoyl-CoA) | (S)-3-hydroxybutanoyl-CoA(4-) <-> crotonoyl-CoA(4-) + H2O | cytoplasm | 4.2.1.17 | E9M_RS03240 or WP_003658482.1 or E9M_RS08750 | -
3-hydroxyacyl-CoA dehydrogenase (3-oxohexanoyl-CoA) | 3-Oxohexanoyl-CoA + H+ + NADH <-> (S)-3-Hydroxyhexanoyl-CoA + NAD+ | cytoplasm | 1.1.1.35 | (E9M_RS03240 and unknown gene) or E9M_RS03240 | -
3-hydroxyacyl-CoA dehydrogenase (3-oxooctanoyl-CoA) | 3-Oxooctanoyl-CoA + H+ + NADH <-> (S)-3-Hydroxyoctanoyl-CoA + NAD+ | cytoplasm | 1.1.1.35 | (E9M_RS03240 and unknown gene) or E9M_RS03240 | -
3-hydroxyacyl-CoA dehydratase (3-hydroxyoctanoyl-CoA) | (S)-3-Hydroxyoctanoyl-CoA <-> H2O + trans-Oct-2-enoyl-CoA | cytoplasm | 4.2.1.17 | E9M_RS08750 or E9M_RS03240 or WP_003658482.1 | -
3-hydroxyacyl-CoA dehydrogenase (3-oxodecanoyl-CoA) | 3-Oxodecanoyl-CoA + H+ + NADH <-> (S)-3-Hydroxydecanoyl-CoA + NAD+ | cytoplasm | 1.1.1.35 | (E9M_RS03240 and unknown gene) or E9M_RS03240 | -
3-hydroxyacyl-CoA dehydratase (3-hydroxydecanoyl-CoA) | (S)-3-Hydroxydecanoyl-CoA <-> trans-Dec-2-enoyl-CoA + H2O | cytoplasm | 4.2.1.17 | E9M_RS08750 or WP_003658482.1 or E9M_RS03240 | -
3-hydroxyacyl-CoA dehydrogenase (3-oxododecanoyl-CoA) | 3-Oxododecanoyl-CoA + H+ + NADH <-> (S)-3-Hydroxydodecanoyl-CoA + NAD+ | cytoplasm | 1.1.1.35 | (unknown gene and E9M_RS03240) or E9M_RS03240 | -
3-hydroxyacyl-CoA dehydratase (3-hydroxydodecanoyl-CoA) | (S)-3-Hydroxydodecanoyl-CoA <-> trans-Dodec-2-enoyl-CoA + H2O | cytoplasm | 4.2.1.17 | E9M_RS08750 or E9M_RS03240 or WP_003658482.1 | -
3-hydroxyacyl-CoA dehydrogenase (3-oxotetradecanoyl-CoA) | 3-Oxotetradecanoyl-CoA + H+ + NADH <-> (S)-3-Hydroxytetradecanoyl-CoA + NAD+ | cytoplasm | 1.1.1.35 | (unknown gene and E9M_RS03240) or E9M_RS03240 | -
3-hydroxyacyl-CoA dehydratase (3-hydroxytetradecanoyl-CoA) | (S)-3-Hydroxytetradecanoyl-CoA <-> H2O + trans-Tetradec-2-enoyl-CoA | cytoplasm | 4.2.1.17 | WP_003658482.1 or E9M_RS03240 or E9M_RS08750 | -
3-hydroxyacyl-CoA dehydrogenase (3-oxohexadecanoyl-CoA) | 3-oxopalmitoyl-CoA(4-) + H+ + NADH <-> (S)-3-Hydroxyhexadecanoyl-CoA + NAD+ | cytoplasm | 1.1.1.35 | (unknown gene and E9M_RS03240) or E9M_RS03240 | -
3-hydroxyacyl-CoA dehydratase (3-hydroxyhexadecanoyl-CoA) | (S)-3-Hydroxyhexadecanoyl-CoA <-> H2O + trans-Hexadec-2-enoyl-CoA | cytoplasm | 4.2.1.17 | E9M_RS08750 or E9M_RS03240 or WP_003658482.1 | -
3-hydroxyadipyl-CoA dehydrogenase (NADH) | (3S)-3-Hydroxyadipyl-CoA + NAD+ -> H+ + NADH + 3-Oxoadipyl-CoA | cytoplasm | 1.1.1.35 | (unknown gene and E9M_RS03240) or E9M_RS03240 | -
beta-ketoacyl-ACP synthase | Acetyl-ACP + H+ + Malonyl-[acyl-carrier protein] -> acyl carrier protein + Acetoacetyl-ACP + CO2 | cytoplasm | 2.3.1.41 | (E9M_RS08045 and E9M_RS06195) or E9M_RS04995 | -
3-oxoacyl-[acyl-carrier-protein] reductase (n-C4:0) | Acetoacetyl-ACP + H+ + NADPH <-> (3R)-3-Hydroxyacyl-[acyl-carrier protein] + NADP+ | cytoplasm | 1.1.1.100 | E9M_RS01480 or E9M_RS02555 | -
3-hydroxyacyl-[acyl-carrier-protein] dehydratase (n-C4:0) | (3R)-3-Hydroxyacyl-[acyl-carrier protein] -> But-2-enoyl-[acyl-carrier protein] + H2O | cytoplasm | 4.2.1.59 | - | -
enoyl-[acyl-carrier-protein] reductase (NADH) (n-C4:0) | But-2-enoyl-[acyl-carrier protein] + H+ + NADH -> Butyryl-ACP (n-C4:0ACP) + NAD+ | cytoplasm | 1.3.1.9 | E9M_RS05245 | -
3-oxoacyl-[acyl-carrier-protein] synthase (n-C6:0) | Butyryl-ACP (n-C4:0ACP) + H+ + Malonyl-[acyl-carrier protein] -> 3-Oxohexanoyl-[acyl-carrier protein] + acyl carrier protein + CO2 | cytoplasm | 2.3.1.41 | (E9M_RS06195 and E9M_RS08045) or E9M_RS04995 | -
3-oxoacyl-[acyl-carrier-protein] reductase (n-C6:0) | 3-Oxohexanoyl-[acyl-carrier protein] + H+ + NADPH <-> (R)-3-Hydroxyhexanoyl-[acyl-carrier protein] + NADP+ | cytoplasm | 1.1.1.100 | E9M_RS02555 or E9M_RS01480 | -
3-hydroxyacyl-[acyl-carrier-protein] dehydratase (n-C6:0) | (R)-3-Hydroxyhexanoyl-[acyl-carrier protein] -> H2O + trans-Hex-2-enoyl-[acyl-carrier protein] | cytoplasm | 4.2.1.59 | - | -
enoyl-[acyl-carrier-protein] reductase (NADH) (n-C6:0) | H+ + NADH + trans-Hex-2-enoyl-[acyl-carrier protein] -> Hexanoyl-ACP (n-C6:0ACP) + NAD+ | cytoplasm | 1.3.1.9 | E9M_RS05245 | -
3-oxoacyl-[acyl-carrier-protein] synthase (n-C8:0) | H+ + Hexanoyl-ACP (n-C6:0ACP) + Malonyl-[acyl-carrier protein] -> 3-Oxooctanoyl-[acyl-carrier protein] + acyl carrier protein + CO2 | cytoplasm | 2.3.1.41 | (E9M_RS06195 and E9M_RS08045) or E9M_RS04995 | -
3-oxoacyl-[acyl-carrier-protein] reductase (n-C8:0) | 3-Oxooctanoyl-[acyl-carrier protein] + H+ + NADPH <-> (R)-3-Hydroxyoctanoyl-[acyl-carrier protein] + NADP+ | cytoplasm | 1.1.1.100 | E9M_RS02555 or E9M_RS01480 | -
3-hydroxyacyl-[acyl-carrier-protein] dehydratase (n-C8:0) | (R)-3-Hydroxyoctanoyl-[acyl-carrier protein] -> H2O + trans-Oct-2-enoyl-[acyl-carrier protein] | cytoplasm | 4.2.1.59 | - | -
enoyl-[acyl-carrier-protein] reductase (NADH) (n-C8:0) | H+ + NADH + trans-Oct-2-enoyl-[acyl-carrier protein] -> NAD+ + Octanoyl-ACP (n-C8:0ACP) | cytoplasm | 1.3.1.9 | E9M_RS05245 | -
3-oxoacyl-[acyl-carrier-protein] synthase (n-C10:0) | H+ + Malonyl-[acyl-carrier protein] + Octanoyl-ACP (n-C8:0ACP) -> 3-Oxodecanoyl-[acyl-carrier protein] + acyl carrier protein + CO2 | cytoplasm | 2.3.1.41 | (E9M_RS08045 and E9M_RS06195) or E9M_RS04995 | -
3-oxoacyl-[acyl-carrier-protein] reductase (n-C10:0) | 3-Oxodecanoyl-[acyl-carrier protein] + H+ + NADPH <-> (R)-3-Hydroxydecanoyl-[acyl-carrier protein] + NADP+ | cytoplasm | 1.1.1.100 | E9M_RS02555 or E9M_RS01480 | -
3-hydroxyacyl-[acyl-carrier-protein] dehydratase (n-C10:0) | (R)-3-Hydroxydecanoyl-[acyl-carrier protein] -> H2O + trans-Dec-2-enoyl-[acyl-carrier protein] | cytoplasm | 4.2.1.59 | - | -
enoyl-[acyl-carrier-protein] reductase (NADH) (n-C10:0) | H+ + NADH + trans-Dec-2-enoyl-[acyl-carrier protein] -> Decanoyl-ACP (n-C10:0ACP) + NAD+ | cytoplasm | 1.3.1.9 | E9M_RS05245 | -
3-oxoacyl-[acyl-carrier-protein] synthase (n-C12:0) | Decanoyl-ACP (n-C10:0ACP) + H+ + Malonyl-[acyl-carrier protein] -> 3-Oxododecanoyl-[acyl-carrier protein] + acyl carrier protein + CO2 | cytoplasm | 2.3.1.41 | (E9M_RS06195 and E9M_RS08045) or E9M_RS04995 | -
3-oxoacyl-[acyl-carrier-protein] reductase (n-C12:0) | 3-Oxododecanoyl-[acyl-carrier protein] + H+ + NADPH <-> (R)-3-Hydroxydodecanoyl-[acyl-carrier protein] + NADP+ | cytoplasm | 1.1.1.100 | E9M_RS02555 or E9M_RS01480 | -
3-hydroxyacyl-[acyl-carrier-protein] dehydratase (n-C12:0) | (R)-3-Hydroxydodecanoyl-[acyl-carrier protein] -> H2O + trans-Dodec-2-enoyl-[acyl-carrier protein] | cytoplasm | 4.2.1.59 | - | -
enoyl-[acyl-carrier-protein] reductase (NADH) (n-C12:0) | H+ + NADH + trans-Dodec-2-enoyl-[acyl-carrier protein] -> Dodecanoyl-ACP (n-C12:0ACP) + NAD+ | cytoplasm | 1.3.1.9 | E9M_RS05245 | -
3-oxoacyl-[acyl-carrier-protein] synthase (n-C14:0) | Dodecanoyl-ACP (n-C12:0ACP) + H+ + Malonyl-[acyl-carrier protein] -> 3-Oxotetradecanoyl-[acyl-carrier protein] + acyl carrier protein + CO2 | cytoplasm | 2.3.1.41 | (E9M_RS06195 and E9M_RS08045) or E9M_RS04995 | -
3-oxoacyl-[acyl-carrier-protein] reductase (n-C14:0) | 3-Oxotetradecanoyl-[acyl-carrier protein] + H+ + NADPH <-> (R)-3-Hydroxytetradecanoyl-[acyl-carrier protein] + NADP+ | cytoplasm | 1.1.1.100 | E9M_RS02555 or E9M_RS01480 | -
3-hydroxyacyl-[acyl-carrier-protein] dehydratase (n-C14:0) | (R)-3-Hydroxytetradecanoyl-[acyl-carrier protein] -> H2O + trans-Tetradec-2-enoyl-[acyl-carrier protein] | cytoplasm | 4.2.1.59 | - | -
enoyl-[acyl-carrier-protein] reductase (NADH) (n-C14:0) | H+ + NADH + trans-Tetradec-2-enoyl-[acyl-carrier protein] -> Myristoyl-ACP (n-C14:0ACP) + NAD+ | cytoplasm | 1.3.1.9 | E9M_RS05245 | -
3-oxoacyl-[acyl-carrier-protein] synthase (n-C16:0) | H+ + Malonyl-[acyl-carrier protein] + Myristoyl-ACP (n-C14:0ACP) -> 3-Oxohexadecanoyl-[acyl-carrier protein] + acyl carrier protein + CO2 | cytoplasm | 2.3.1.41 | (E9M_RS06195 and E9M_RS08045) or E9M_RS04995 | -
3-oxoacyl-[acyl-carrier-protein] reductase (n-C16:0) | 3-Oxohexadecanoyl-[acyl-carrier protein] + H+ + NADPH <-> R-3-hydroxypalmitoyl-[acyl-carrier protein] + NADP+ | cytoplasm | 1.1.1.100 | E9M_RS02555 or E9M_RS01480 | -
3-hydroxyacyl-[acyl-carrier-protein] dehydratase (n-C16:0) | R-3-hydroxypalmitoyl-[acyl-carrier protein] -> H2O + trans-Hexadec-2-enoyl-[acyl-carrier protein] | cytoplasm | 4.2.1.59 | - | -
enoyl-[acyl-carrier-protein] reductase (NADH) (n-C16:0) | H+ + NADH + trans-Hexadec-2-enoyl-[acyl-carrier protein] -> NAD+ + Palmitoyl-ACP (n-C16:0ACP) | cytoplasm | 1.3.1.9 | E9M_RS05245 | -
3-oxoacyl-[acyl-carrier-protein] synthase (n-C18:0) | H+ + Malonyl-[acyl-carrier protein] + Palmitoyl-ACP (n-C16:0ACP) -> 3-Oxooctadecanoyl-[acyl-carrier protein] + acyl carrier protein + CO2 | cytoplasm | 2.3.1.41 | E9M_RS08045 and E9M_RS06195 | -
3-oxoacyl-[acyl-carrier-protein] reductase (n-C18:0) | 3-Oxooctadecanoyl-[acyl-carrier protein] + H+ + NADPH <-> (R)-3-Hydroxyoctadecanoyl-[acyl-carrier protein] + NADP+ | cytoplasm | 1.1.1.100 | E9M_RS01480 or E9M_RS02555 | -
3-hydroxyacyl-[acyl-carrier-protein] dehydratase (n-C18:0) | (R)-3-Hydroxyoctadecanoyl-[acyl-carrier protein] -> H2O + trans-octadec-2-enoyl-[acyl-carrier protein] | cytoplasm | 4.2.1.59 | - | -
enoyl-[acyl-carrier-protein] reductase (NADH) (n-C18:0) | H+ + NADH + trans-octadec-2-enoyl-[acyl-carrier protein] -> NAD+ + Octadecanoyl-ACP (n-C18:0ACP) | cytoplasm | 1.3.1.9 | E9M_RS05245 | -
Palmitoyl Coenzyme A Hydrolase | docosanoylcoa + H2O <-> CoA + Behenic acid + H+ | cytoplasm | - | E9M_RS02625 or fghA | -
Palmitoyl Coenzyme A Hydrolase | H2O + tetracosanoyl-CoA (n-C24:0CoA) <-> CoA + H+ + lignocerate | cytoplasm | 3.1.2.2 | fghA or E9M_RS02625 | -
RE3237 | H2O + nervonyl coenzyme A <-> CoA + H+ + nervonate | cytoplasm | - | E9M_RS02625 or fghA | -
RE3238 | 11-cis-eicosenoyl-CoA + H2O <-> Eicosenoic acid + CoA + H+ | cytoplasm | - | E9M_RS02625 or fghA | -
RE3239 | cis-13-docosenoyl-CoA + H2O <-> CoA + docosenoic acid (C22:1) + H+ | cytoplasm | - | fghA or E9M_RS02625 | -

Subsystem: Fatty acid synthesis